EMBL GEMs Vibrio genomosp F10 str ZF 129: Alanine and Aspartate Metabolism
Organism: Vibrio genomosp F10 str ZF 129
10 reactions and 10 genes.
The model file names no subsystems; reactions are grouped by the subsystem or pathway that their identifiers have in BiGG, VMH, KEGG or MetaCyc, so a group may be only a fragment of its pathway.

1. Alanine racemase, EC 5.1.1.1
   L-Alanine <-> D-Alanine  (cytosol)
   Genes: WP_017035812.1

2. D-Amino acid dehydrogenase, EC 1.4.99.1
   D-Alanine + Flavin adenine dinucleotide oxidized + H2O -> Flavin adenine dinucleotide reduced + Ammonium + Pyruvate  (cytosol)
   Genes: WP_017041349.1

3. L-alanine transaminase, EC 2.6.1.2
   2-Oxoglutarate + L-Alanine <-> L-Glutamate + Pyruvate  (cytosol)
   Genes: WP_017034028.1 or WP_017040468.1

4. Aspartate transaminase, EC 2.6.1.1
   2-Oxoglutarate + L-Aspartate <-> L-Glutamate + Oxaloacetate  (cytosol)
   Genes: WP_026026949.1

5. E L-alanine-alpha-keto acid aminotransferase, EC 2.6.1.12
   L-Alanine + Oxaloacetate <-> L-Aspartate + Pyruvate  (cytosol)
   Genes: WP_017040246.1

6. Asparagine synthase (glutamine-hydrolysing), EC 6.3.5.4
   L-Aspartate + ATP + L-Glutamine + H2O -> AMP + L-Asparagine + L-Glutamate + H+ + Diphosphate  (cytosol)
   Genes: WP_017033186.1

7. L-asparaginase, EC 3.5.1.38
   L-Asparagine + H2O -> L-Aspartate + Ammonium  (cytosol)
   Genes: WP_017034001.1

8. L-aspartase, EC 4.3.1.1
   L-Aspartate -> Fumarate + Ammonium  (cytosol)
   Genes: WP_017035721.1

9. Aspartate semialdehyde dehydrogenase  irreversible, EC 1.2.1.11
   4-Phospho-L-aspartate + H+ + Nicotinamide adenine dinucleotide phosphate - reduced -> L-Aspartate 4-semialdehyde + Nicotinamide adenine dinucleotide phosphate + Phosphate  (cytosol)
   Genes: WP_017036257.1

10. L-asparaginase, EC 3.5.1.38
   L-Asparagine + H2O -> L-Aspartate + Ammonium  (periplasm)
   Genes: WP_017034001.1

Genes: WP_017035812.1, WP_017034028.1, WP_017040468.1, WP_017036257.1, WP_017034001.1, WP_017033186.1, WP_017035721.1, WP_026026949.1, WP_017040246.1, WP_017041349.1